Cardiolipin Biosynthesis CL(22:5(4Z,7Z,10Z,13Z,16Z)/18:0/22:5(7Z,10Z,13Z,16Z,19Z)/18:2(9Z,12Z)) (SMP0080079, PW081095)

Organism: Bos taurus
Category: Metabolic

Description
Cardiolipin (CL) is an important component of the inner mitochondrial membrane where it constitutes about 20% of the total lipid composition. It is essential for the optimal function of numerous enzymes that are involved in mitochondrial energy metabolism. (Wikipedia) Cardiolipin biosynthesis occurs mainly in the mitochondria, but there also exists an alternative synthesis route for CDP-diacylglycerol that takes place in the endoplasmic reticulum. This second route may supplement this pathway. All membrane-localized enzymes are coloured dark green in the image. First, dihydroxyacetone phosphate (or glycerone phosphate) from glycolysis is used by the cytosolic enzyme glycerol-3-phosphate dehydrogenase [NAD(+)] to synthesize sn-glycerol 3-phosphate. Second, the mitochondrial outer membrane enzyme glycerol-3-phosphate acyltransferase esterifies an acyl-group to the sn-1 position of sn-glycerol 3-phosphate to form 1-acyl-sn-glycerol 3-phosphate (lysophosphatidic acid or LPA). Third, the enzyme 1-acyl-sn-glycerol-3-phosphate acyltransferase converts LPA into phosphatidic acid (PA or 1,2-diacyl-sn-glycerol 3-phosphate) by esterifying an acyl-group to the sn-2 position of the glycerol backbone. PA is then transferred to the inner mitochondrial membrane to continue cardiolipin synthesis. Fourth, magnesium-dependent phosphatidate cytidylyltransferase catalyzes the conversion of PA into CDP-diacylglycerol. Fifth, CDP-diacylglycerol--glycerol-3-phosphate 3-phosphatidyltransferase synthesizes phosphatidylglycerophosphate (PGP). Sixth, phosphatidylglycerophosphatase and protein-tyrosine phosphatase dephosphorylates PGP to form phosphatidylglycerol (PG). Last, cardiolipin synthase catalyzes the synthesis of cardiolipin by transferring a phosphatidyl group from a second CDP-diacylglycerol to PG. It requires a divalent metal cation cofactor.

Steps
1. NADH + Dihydroxyacetone phosphate + Hydrogen Ion => NAD + Glycerol 3-phosphate; catalyst: Glycerol-3-phosphate dehydrogenase [NAD(+)], cytoplasmic (GPD1)
2. Osbondoyl-CoA + Glycerol 3-phosphate => Coenzyme A + LPA(22:5(4Z,7Z,10Z,13Z,16Z)/0:0); catalyst: Dihydroxyacetone phosphate acyltransferase (GNPAT)
3. Stearoyl-CoA + LPA(22:5(4Z,7Z,10Z,13Z,16Z)/0:0) => Coenzyme A + PA(22:5(4Z,7Z,10Z,13Z,16Z)/18:0); catalyst: 1-acyl-sn-glycerol-3-phosphate acyltransferase delta (AGPAT4)
4. Transport: PA(22:5(4Z,7Z,10Z,13Z,16Z)/18:0) [Mitochondrial Outer Membrane] => PA(22:5(4Z,7Z,10Z,13Z,16Z)/18:0) [Mitochondrial Inner Membrane]
5. Cytidine triphosphate + PA(22:5(4Z,7Z,10Z,13Z,16Z)/18:0) => CDP-DG(22:5(4Z,7Z,10Z,13Z,16Z)/18:0) + Pyrophosphate; catalyst: Phosphatidate cytidylyltransferase 2 (CDS2); EC 2.7.7.41
6. CDP-DG(22:5(4Z,7Z,10Z,13Z,16Z)/18:0) + Glycerol 3-phosphate => Cytidine monophosphate + PGP(22:5(4Z,7Z,10Z,13Z,16Z)/18:0); catalyst: CDP-diacylglycerol--glycerol-3-phosphate 3-phosphatidyltransferase, mitochondrial (PGS1); EC 2.7.8.5
7. PGP(22:5(4Z,7Z,10Z,13Z,16Z)/18:0) + Water => PG(22:5(4Z,7Z,10Z,13Z,16Z)/18:0) + Phosphate; catalyst: Protein tyrosine phosphatase, mitochondrial 1 (PTPMT1)
8. CDP-DG(22:5(7Z,10Z,13Z,16Z,19Z)/18:2(9Z,12Z)) + PG(22:5(4Z,7Z,10Z,13Z,16Z)/18:0) => Cytidine monophosphate + CL(22:5(4Z,7Z,10Z,13Z,16Z)/18:0/22:5(7Z,10Z,13Z,16Z,19Z)/18:2(9Z,12Z)); catalyst: CRLS1 protein (CRLS1)

Linked pathways
Glycolysis via Dihydroxyacetone phosphate

Proteins
Glycerol-3-phosphate dehydrogenase [NAD(+)], cytoplasmic (GPD1, Q5EA88); Phosphatidate cytidylyltransferase 2 (CDS2, A0JNC1); Dihydroxyacetone phosphate acyltransferase (GNPAT, A4IF87); CDP-diacylglycerol--glycerol-3-phosphate 3-phosphatidyltransferase, mitochondrial (PGS1, Q2KJ28); CRLS1 protein (CRLS1, A5PJS7); Protein tyrosine phosphatase, mitochondrial 1 (PTPMT1, Q2NKZ7); 1-acyl-sn-glycerol-3-phosphate acyltransferase delta (AGPAT4, Q5E9R2)

Metabolites
CDP-DG(22:5(4Z,7Z,10Z,13Z,16Z)/18:0); CDP-DG(22:5(7Z,10Z,13Z,16Z,19Z)/18:2(9Z,12Z)); CL(22:5(4Z,7Z,10Z,13Z,16Z)/18:0/22:5(7Z,10Z,13Z,16Z,19Z)/18:2(9Z,12Z)); Coenzyme A; Cytidine monophosphate; Cytidine triphosphate; Dihydroxyacetone phosphate; Glycerol 3-phosphate; Hydrogen Ion; LPA(22:5(4Z,7Z,10Z,13Z,16Z)/0:0); NAD; NADH; Osbondoyl-CoA; PA(22:5(4Z,7Z,10Z,13Z,16Z)/18:0); PG(22:5(4Z,7Z,10Z,13Z,16Z)/18:0); PGP(22:5(4Z,7Z,10Z,13Z,16Z)/18:0); Phosphate; Pyrophosphate; Stearoyl-CoA; Water